One subsystem of Path2Models BMID000000142706, a genome-scale metabolic model of Lactococcus lactis subsp. lactis (strain CV56): 5 reactions and 7 genes.
The model assigns no subsystems; reactions are grouped by the KEGG pathway of their KEGG reaction, so a group may be only a fragment of its pathway. Arrows are two-way because the pipeline did not curate directions.

1. R07765, EC 1.3.1.93
   H(+) + NADH(2-) + (2E)-Octadecenoyl-[acp] <-> Octadecanoyl-[acyl-carrier protein] + NAD(+)  (intracellular)
   Genes: CVCAS_0475 or CVCAS_1719
   KEGG R07765

2. R07764, EC 4.2.1.134
   H2O + (2E)-Octadecenoyl-[acp] <-> 3-Hydroxyoctadecanoyl-[acp]  (intracellular)
   Genes: CVCAS_0740
   KEGG R07764

3. R07763, EC 1.1.1.100
   H(+) + 3-Oxostearoyl-[acp] + NADPH <-> 3-Hydroxyoctadecanoyl-[acp] + NADP(+)  (intracellular)
   Genes: CVCAS_0737 or CVCAS_0759 or CVCAS_1718
   KEGG R07763

4. R07759, EC 1.1.1.-, 1.1.1.211, 1.1.1.330
   H(+) + 3-oxooctadecanoyl-CoA(4-) + NADPH <-> 3-hydroxyoctadecanoyl-CoA(4-) + NADP(+)  (intracellular)
   Genes: CVCAS_0737 or CVCAS_0759 or CVCAS_1718
   KEGG R07759

5. R07762, EC 2.3.1.179, 2.3.1.199, 2.3.1.41
   CO(2) + 3-Oxostearoyl-[acp] + holo-[acyl-carrier protein] <-> carboxyacetyl-[acyl-carrier protein] + palmitoyl-[acyl-carrier protein]  (intracellular)
   Genes: CVCAS_0738
   KEGG R07762

Genes: CVCAS_0475, CVCAS_1719, CVCAS_0740, CVCAS_0738, CVCAS_0737, CVCAS_0759, CVCAS_1718

Subsystem: Biosynthesis of unsaturated fatty acids